SRR9220534.asm1 (Gibbons-Lab/2021_microbiome_course_data): Channel-type facilitator
Organism: an organism or community that the file does not name
3 reactions and 9 genes.
The model file names no subsystems; reactions are grouped by the subsystem or pathway that their identifiers have in BiGG, VMH, KEGG or MetaCyc, so a group may be only a fragment of its pathway.

1. Potassium transport out via proton antiport
   H+ [extracellular space] + Potassium [cytosol] => H+ [cytosol] + Potassium [extracellular space]
   Genes: k141_64_27

2. Nitrite transport, extracellular
   Nitrite [cytosol] <=> Nitrite [extracellular space]
   Genes: k141_20_61 or k141_25_166 or k141_48_31 or k141_56_37

3. Cation Diffusion Facilitator (Cdf) Tcdb:2.A.4.2.3
   Zinc [extracellular space] => Zinc [cytosol]
   Genes: k141_108_432 or k141_25_12 or k141_46_45 or k141_52_33

Genes: k141_64_27, k141_20_61, k141_25_166, k141_48_31, k141_56_37, k141_108_432, k141_25_12, k141_46_45, k141_52_33